AGORA2 Streptococcus agalactiae FSL S3 023: Nucleotide sugar metabolism
Organism: Streptococcus agalactiae FSL S3 023
4 reactions and 9 genes.

1. CDP-3,6-dideoxy-D-glucose 2-epimerase (DDOGE)
   CDP-3,6-dideoxy-D-glucose <-> CDP-3,6-dideoxy-D-mannose  (cytosol)
   Genes: SAG0036_RS111085 or WP_017644210.1

2. Glucose-1-Phosphate Thymidylyltransferase (G1PTT), EC 2.7.7.24
   dTTP + D-Glucose 1-phosphate + proton -> dTDP-glucose(2-) + Diphosphate  (cytosol)
   Genes: rfbA [WP_000676112.1] or SAG0036_RS0110540

3. DTDPglucose 4, 6-Dehydratase (TDPGDH), EC 4.2.1.46
   dTDP-glucose(2-) -> dTDP-4-dehydro-6-deoxy-alpha-D-glucose(2-) + Water  (cytosol)
   Genes: WP_000134275.1 or SAG0036_RS116705 or SAG0036_RS114060

4. ATP:D-ribose-5-phosphate 1-phosphotransferase (R5PPT)
   ATP + alpha-D-Ribose 5-phosphate <-> ADP + proton + D-Ribose 1,5-bisphosphate  (cytosol)
   Genes: WP_000068112.1 or SAG0036_RS111515